Generated by homology with MetaCyc database (JunGeng/Microbiota-D3): tetrapyrrole biosynthesis I (from glutamate)
Organism: Clostridium sp. HGF2
5 reactions and 5 genes.

- (S)-4-amino-5-oxopentanoate → 5-aminolevulinate in the system. glutamate-1-semialdehyde aminotransferase;glutamate-1-semialdehyde 2,1-aminomutase (EC 5.4.3.8), encoded by WP_009589084.1.
- 2 5-aminolevulinate → porphobilinogen + H+ + 2 H2O in the system. porphobilinogen synthase (EC 4.2.1.24), encoded by WP_008817391.1.
- 4 porphobilinogen + H2O → 4 ammonium + preuroporphyrinogen in the system. porphobilinogen deaminase;hydroxymethylbilane synthase (EC 2.5.1.61), encoded by WP_009589109.1.
- ATP + L-glutamate + GLT-tRNAs → AMP + Charged-GLT-tRNAs + diphosphate in the system. glutamatemdashtRNA ligase;glutamyl-tRNAGlu synthetase (EC 6.1.1.17), encoded by WP_002609395.1.
- Charged-GLT-tRNAs + NADPH + H+ → GLT-tRNAs + (S)-4-amino-5-oxopentanoate + NADP+ in the system. glutamyl-tRNA reductase (EC 1.2.1.70), encoded by WP_009269186.1.

Genes: WP_009589084.1, WP_002609395.1, WP_009269186.1, WP_008817391.1, WP_009589109.1